Path2Models BMID000000141231: Benzoate degradation
Organism: Bifidobacterium dentium (strain ATCC 27534 / DSM 20436 / JCM 1195 / Bd1)
9 reactions and 11 genes.
The model assigns no subsystems; reactions are grouped by the KEGG pathway of their KEGG reaction, so a group may be only a fragment of its pathway. Arrows are two-way because the pipeline did not curate directions.

- H(+) + acetoacetyl-CoA(4-) + NADPH ⇌ (S)-3-hydroxybutanoyl-CoA(4-) + NADP(+) in the intracellular. (S)-3-Hydroxybutanoyl-CoA:NADP+ oxidoreductase (EC 1.1.1.157, 1.1.1.35), encoded by BDP_1368.
- H(+) + trans-glutaconyl-CoA ⇌ CO(2) + crotonoyl-CoA(4-) in the intracellular. Glutaconyl-1-CoA carboxy-lyase (EC 1.3.8.6, 4.1.1.70), encoded by MetaCyc_GH09_350_MONOMER.
- H(+) + 2-(carboxylatomethyl)-5-oxo-2,5-dihydro-2-furoate(2-) ⇌ CO(2) + 5-oxo-4,5-dihydro-2-furylacetate in the intracellular. 4-Carboxymuconolactone carboxy-lyase (EC 4.1.1.44), encoded by BDP_1110 or MetaCyc_GH09_1084_MONOMER.
- H2O + 5-oxo-4,5-dihydro-2-furylacetate ⇌ H(+) + 3-oxoadipate in the intracellular. 4-carboxymethylbut-3-en-4-olide enol-lactonohydrolase (EC 3.1.1.24), no gene assigned.
- H(+) + (3E)-2-oxohex-3-enedioate ⇌ CO(2) + 2-Hydroxy-2,4-pentadienoate in the intracellular. 4-Oxalocrotonate carboxy-lyase (EC 4.1.1.77), no gene assigned.
- H(+) + 3-carboxy-cis,cis-muconate(3-) ⇌ 2-(carboxylatomethyl)-5-oxo-2,5-dihydro-2-furoate(2-) in the intracellular. 2-Carboxy-2,5-dihydro-5-oxofuran-2-acetate lyase (decyclizing) (EC 5.5.1.2), no gene assigned.
- 2 H(+) + 3-carboxy-cis,cis-muconate(3-) ⇌ 3,4-dihydroxybenzoate + dioxygen in the intracellular. Protocatechuate:oxygen 3,4-oxidoreductase (decyclizing) (EC 1.13.11.3), no gene assigned.
- H(+) + NADH(2-) + acetyl-CoA(4-) ⇌ CoA + acetaldehyde + NAD(+) in the intracellular. acetaldehyde:NAD+ oxidoreductase (CoA-acetylating) (EC 1.2.1.10), encoded by BDP_0426 or MetaCyc_GH09_420_MONOMER or MetaCyc_GH09_534_MONOMER or MetaCyc_GH09_694_MONOMER or MetaCyc_GH09_1043_MONOMER or MetaCyc_GH09_2061_MONOMER.
- 2-Hydroxymuconate semialdehyde + H2O + NAD(+) ⇌ H(+) + NADH(2-) + (3E)-2-oxohex-3-enedioate in the intracellular. 2-Hydroxymuconate semialdehyde:NAD+ 6-oxidoreductase (EC 1.2.1.-, 1.2.1.32, 1.2.1.85), encoded by MetaCyc_GH09_2053_MONOMER.